One subsystem of 1349827.3 (emmamglass/reconstructor), a genome-scale metabolic model of Campylobacter jejuni subsp. jejuni M129: 18 reactions and 20 genes.
The model file names no subsystems; reactions are grouped by the subsystem or pathway that their identifiers have in BiGG, VMH, KEGG or MetaCyc, so a group may be only a fragment of its pathway.
Identifiers like ftl:FTL_0187 are KEGG genes, often of other species, which seem to stand in for this genome's matching genes.

- Pretyrosine + H+ → L-Phenylalanine + H2O + CO2 in the cytosol. L-Arogenate hydro-lyase (decarboxylating) (EC 4.2.1.51, 4.2.1.91), encoded by ftl:FTL_0187 or peg:E5R92_00700 or ror:RORB6_24320 or cje:Cj0316 or pub:SAR11_1068.
- Shikimate + NADP ⇌ NADPH + H+ + 3-Dehydroshikimate in the cytosol. Shikimate 5-Dehydrogenase (EC 1.1.1.25, 1.1.1.282), encoded by cji:CJSA_0378.
- 5-Dehydroquinate ⇌ 3-Dehydroshikimate + H2O in the cytosol. 3-DEHYDROQUINATE-DEHYDRATASE-RXN (EC 4.2.1.10), encoded by cje:Cj0066c.
- ATP + Shikimate ⇌ ADP + H+ + 3-phosphoshikimate in the cytosol. ATP:shikimate 3-phosphotransferase (EC 2.7.1.71), encoded by cjl:PJ17_01880.
- 3-phosphoshikimate + Phosphoenolpyruvate → 5-O--1-Carboxyvinyl-3-phosphoshikimate + Phosphate in the cytosol. 3-Phosphoshikimate 1-Carboxyvinyltransferase (EC 2.5.1.19), encoded by cje:Cj0895c.
- 5-O--1-Carboxyvinyl-3-phosphoshikimate → Phosphate + Chorismate in the cytosol. Chorismate Synthase (EC 4.2.3.5), encoded by cjl:PJ17_08520.
- Chorismate + L-Glutamine → Pyruvate + Anthranilate + L-Glutamate + H+ in the cytosol. ANS (EC 4.1.3.27), encoded by cjj:CJJ81176_0370 or cje:Cj0345.
- PRPP + Anthranilate → N-5-phosphoribosyl-anthranilate + PPi + H+ in the cytosol. ANPRT (EC 2.4.2.18), encoded by cjj:CJJ81176_0370 or daa:AKL17_1428.
- N-5-phosphoribosyl-anthranilate ⇌ 1-(2-carboxyphenylamino)-1-deoxyribulose 5-phosphate in the cytosol. Pra Isomerase (EC 5.3.1.24), encoded by cjl:PJ17_01685.
- H+ + 1-(2-carboxyphenylamino)-1-deoxyribulose 5-phosphate → H2O + CO2 + Indoleglycerol phosphate in the cytosol. 1-(2-Carboxyphenylamino)-1-deoxy-D-ribulose-5-phosphate (EC 4.1.1.48), encoded by cjl:PJ17_02425.
- Indoleglycerol phosphate ⇌ indol + Glyceraldehyde3-phosphate in the cytosol. (1S,2R)-1-C-(Indol-3-Yl)Glycerol 3-Phosphate D-Glyceraldehyde-3-Phosphate-Lyase (EC 4.1.2.8, 4.2.1.20), encoded by cje:Cj0348 or cje:Cj0349.
- L-Serine + indol → L-Tryptophan + H2O in the cytosol. L-Serine hydro-lyase (adding indoleglycerol-phosphate) (EC 4.2.1.122, 4.2.1.20), encoded by cje:Cj0348 or cje:Cj0349.
- NH3 + Chorismate → H2O + Pyruvate + H+ + Anthranilate in the cytosol. Chorismate Pyruvate-Lyase (Amino-Accepting; Anthranilate-Forming) (EC 4.1.3.27), encoded by cjj:CJJ81176_0370 or cje:Cj0345.
- Chorismate → Prephenate in the cytosol. Chorismate Mutase (EC 5.4.99.5), encoded by cje:Cj0316.
- Prephenate + H+ → Phenylpyruvate + H2O + CO2 in the cytosol. Prephenate Dehydratase (EC 4.2.1.51, 4.2.1.91), encoded by ftl:FTL_0187 or peg:E5R92_00700 or ror:RORB6_24320 or cje:Cj0316 or pub:SAR11_1068.
- NAD + Prephenate → NADH + CO2 + p-hydroxyphenylpyruvate in the cytosol. Prephenate Dehydrogenase (EC 1.3.1.12), encoded by cji:CJSA_0121.
- H2O + Phosphoenolpyruvate + D-Erythrose4-phosphate → Phosphate + DAHP in the cytosol. Dahpsyn-Rxn.N (EC 2.5.1.54, 4.1.2.15), encoded by cjl:PJ17_03470.
- DAHP → 5-Dehydroquinate + Phosphate in the cytosol. 3-Dehydroquinate-Synthase-Rxn.D (EC 4.2.3.4), encoded by cje:Cj1008c.

Genes: cjj:CJJ81176_0370, cje:Cj0345, daa:AKL17_1428, cjl:PJ17_01685, cje:Cj0348, cje:Cj0349, ftl:FTL_0187, peg:E5R92_00700, ror:RORB6_24320, cje:Cj0316, pub:SAR11_1068, cje:Cj1008c, cje:Cj0066c, cji:CJSA_0121, cje:Cj0895c, cji:CJSA_0378, cjl:PJ17_01880, cjl:PJ17_08520, cjl:PJ17_02425, cjl:PJ17_03470

Subsystem: Phenylalanine, tyrosine and tryptophan biosynthesis